Central Metabolism in an organism or community that the file does not name
Subsystem of SRR9206304.asm1 (Gibbons-Lab/2021_microbiome_course_data), a genome-scale metabolic model of an organism or community that the file does not name. It holds 7 reactions and 8 genes.
The model file names no subsystems; reactions are grouped by the subsystem or pathway that their identifiers have in BiGG, VMH, KEGG or MetaCyc, so a group may be only a fragment of its pathway.

1. 1,3-propanediol dehydrogenase (13PPDH), EC 1.1.1.202
   3-Hydroxypropanal + H+ + NADH <-> 1,3-Propanediol + NAD+  (cytosol)
   Genes: k141_124_68
   Rhea 23188, 23189; KEGG R03119; MetaNetX MNXR94691

2. Isobutyryl-CoA mutase (IBTMr), EC 5.4.99.13
   Butanoyl-CoA <-> Isobutyryl-CoA  (cytosol)
   Genes: k141_131_24
   Rhea 13141, 13142; KEGG R01181; MetaNetX MNXR100777

3. Inositol 2-dehydrogenase (INS2D), EC 1.1.1.18
   Myo-Inositol + NAD+ -> 2-Inosose + H+ + NADH  (cytosol)
   Genes: k141_120_4
   Rhea 16949, 16950; KEGG R01183; MetaNetX MNXR100842

4. 3-oxoacid CoA-transferase (Succinyl-CoA: acetoacetate) (OCOAT1), EC 2.8.3.5
   Acetoacetate + Succinyl-CoA <-> Acetoacetyl-CoA + Succinate  (cytosol)
   Genes: k141_271_8
   Rhea 25480, 25481; KEGG R00410; MetaNetX MNXR102148

5. Fumarate reductase / succinate dehydrogenase (irreversible) (periplasmic, membrane potential dissipating) (FRD2rpp)
   2 H+ [periplasm] + Menaquinone 8 [cytosol] + Succinate [cytosol] -> Fumarate [cytosol] + 2 H+ [cytosol] + Menaquinol 8 [cytosol]
   Genes: k141_161_52 and k141_161_53 and k141_161_54
   MetaNetX MNXR99638

6. Pyruvate,phosphate dikinase. (PPDK), EC 2.7.9.1
   ATP + Phosphate + Pyruvate -> AMP + H+ + Phosphoenolpyruvate + Diphosphate  (cytosol)
   Genes: k141_18_4
   Rhea 10756, 10757; KEGG R00206; MetaNetX MNXR103107

7. Vinylacetyl-CoA Delta-isomerase (VACOAI), EC 5.3.3.3
   Vinylacetyl-CoA <-> Crotonoyl-CoA  (cytosol)
   Rhea 10572, 10573; KEGG R03031; MetaNetX MNXR105181